A KEGG organism pathway
Organism: Xylella fastidiosa 9a5c (Prokaryotes > Bacteria > other Gammaproteobacteria > Xylella)
Genes are placed on KEGG's reference pathway by orthology. The organism may not use every step.

## Interactions and regulation (reference wiring, genes placed by orthology)
Key: -> activation, -| inhibition, => induced expression, =| repressed expression, --- binding, -+- dissociation, ..> indirect effect, -/- lost interaction, ... state change.
Sulfate/Thiosulfate is linked to the complex of XF_1347 [cysA] + XF_1346 [cysW] + XF_1345 [cysU] (relation type not given)
Orthophosphate is linked to the complex of XF_2144 [pstB] + XF_2143 [pstA] + XF_2142 [pstC] + XF_2141 [pstS] (relation type not given)
Lipopolysaccharide is linked to the complex of XF_2568 [wzt] + XF_2567 [wzm] (relation type not given)
Sodium cation is linked to the complex of XF_2329 [natA] + XF_2328 [natB] (relation type not given)
Fe3+ is linked to XF_0324 [afuA] (relation type not given)
Lipoprotein is linked to the complex of XF_1077 [lolD] + XF_1076 [lolC_E_F] (relation type not given)
Lipopolysaccharide is linked to the complex of XF_1409 [lptB] + XF_0140 [lptG] + XF_0139 [lptF] (relation type not given)
Heme is linked to the complex of XF_2455 [ccmA] + XF_2456 [ccmB] + XF_2457 [ccmC] (relation type not given)
Maltose/Maltodextrin is linked to XF_1067 [msmX] (relation type not given)
Galactose oligosaccharide/Cyclomaltodextrin/Maltodextrin is linked to XF_1067 [msmX] (relation type not given)
Melibiose/Raffinose/Isomaltotriose is linked to XF_1067 [msmX] (relation type not given)
Mannitol/D-Sorbitol is linked to XF_1067 [msmX] (relation type not given)
D-Methionine is linked to the complex of XF_0875 [metN] + XF_0874 [metI] + XF_0873 [metQ] (relation type not given)
Sucrose/Maltose/alpha,alpha-Trehalose is linked to XF_1067 [msmX] (relation type not given)
Cellobiose is linked to XF_1067 [msmX] (relation type not given)
alpha-1,5-L-Arabinobiose/alpha-1,5-L-Arabinotriose/alpha-1,5-L-Arabinotetraose is linked to XF_1067 [msmX] (relation type not given)
Chitobiose is linked to XF_1067 [msmX] (relation type not given)
Phospholipid is linked to the complex of XF_0421 [mlaF]/XF_1302 [mlaF] + XF_0420 [mlaE]/XF_1303 [mlaE] + XF_0418 [mlaC] + XF_0419 [mlaD]/XF_1301 [mlaD] + XF_0417 [mlaB] (relation type not given)
D-Glucose/D-Mannose is linked to XF_1067 [msmX] (relation type not given)

## Genes
XF_1344: ABC transporter sulfate binding protein [K23163]
XF_1345: ABC transporter sulfate permease [K02046]
XF_1346: ABC transporter sulfate permease [K02047]
XF_1347: sulfate ABC transporter ATP-binding protein [K02045; EC 7.3.2.3]
XF_0324: periplasmic iron-binding protein [K02012]
XF_1067: sugar ABC transporter ATP-binding protein [K10112; EC 7.5.2.-]
XF_0418: toluene tolerance protein [K07323]
XF_0419: toluene tolerance protein [K02067]
XF_1301: conserved hypothetical protein [K02067]
XF_0420: toluene tolerance protein [K02066]
XF_1303: conserved hypothetical protein [K02066]
XF_0417: hypothetical protein [K07122]
XF_0421: toluene tolerance protein [K02065]
XF_1302: ABC transporter ATP-binding protein [K02065]
XF_2141: ABC transporter phosphate binding protein [K02040]
XF_2142: ABC transporter phosphate permease [K02037]
XF_2143: ABC transporter phosphate permease [K02038]
XF_2144: phosphate ABC transporter ATP-binding protein [K02036; EC 7.3.2.1]
XF_0873: outer membrane protein [K02073]
XF_0874: ABC transporter permease protein [K02072]
XF_0875: ABC transporter ATP-binding protein [K02071]
XF_2567: ABC transporter permease protein [K09690]
XF_2568: ABC transporter ATP-binding protein [K09691; EC 7.5.2.14]
XF_2328: ABC transporter sodium permease [K09696]
XF_2329: sodium ABC transporter ATP-binding protein [K09697; EC 7.2.2.4]
XF_1076: conserved hypothetical protein [K09808]
XF_1077: ABC transporter ATP-binding protein [K09810; EC 7.6.2.-]
XF_2458: hypothetical protein [K02196]
XF_2457: heme ABC transporter membrane protein [K02195]
XF_2456: heme ABC transporter membrane protein [K02194]
XF_2455: heme ABC transporter ATP-binding protein [K02193; EC 7.6.2.5]
XF_0139: conserved hypothetical protein [K07091]
XF_0140: conserved hypothetical protein [K11720]
XF_1409: ABC transporter ATP-binding protein [K06861; EC 7.5.2.5]
XF_2694: cell division protein [K09811]
XF_2695: ABC transporter ATP-binding protein [K09812]
XF_1081: ABC transporter ATP-binding protein [K11085; EC 7.5.2.6]
XF_2397: toxin secretion ABC transporter ATP-binding protein [K11004]
XF_1220: colicin V secretion ABC transporter ATP-binding protein [K13409]

Name of this pathway: ABC transporters - Xylella fastidiosa 9a5c
KEGG pathway xfa02010
Class: Environmental Information Processing > Membrane transport
